A KEGG organism pathway
Organism: kgo
Derived from the reference map by orthology, which does not show that the pathway is active here.

[Reactions]
L-Tryptophan => Indole. L-Tryptophan + H2O <=> Indole + Pyruvate + Ammonia (R00673, EC 4.1.99.1). Catalysed by tryptophanase: tnaA (CEW81_05195).
2-Oxoadipate => Glutaryl-CoA. 2-Oxoadipate + CoA + NAD+ <=> Glutaryl-CoA + CO2 + NADH + H+ (R01933, EC 1.2.1.-). Catalysed by dihydrolipoyl dehydrogenase: lpdA (CEW81_20475).
Crotonoyl-CoA => (S)-3-Hydroxybutanoyl-CoA. (S)-3-Hydroxybutanoyl-CoA <=> Crotonoyl-CoA + H2O (R03026, EC 4.2.1.17). Catalysed by enoyl-CoA hydratase: CEW81_12565; 3-hydroxyacyl-CoA dehydrogenase / enoyl-CoA hydratase / 3-hydroxybutyryl-CoA epimerase: fadJ (CEW81_07315).
(S)-3-Hydroxybutanoyl-CoA => Acetoacetyl-CoA. (S)-3-Hydroxybutanoyl-CoA + NAD+ <=> Acetoacetyl-CoA + NADH + H+ (R01975, EC 1.1.1.35). Catalysed by 3-hydroxyacyl-CoA dehydrogenase / enoyl-CoA hydratase / 3-hydroxybutyryl-CoA epimerase: fadJ.

[Compounds on the reference map, across all species]
Acetyl-CoA; L-Tryptophan; Anthranilate; 2-Oxoadipate; L-Kynurenine; Indolepyruvate; Acetoacetyl-CoA; Tryptamine; Indole; Glutaryl-CoA; 3-Hydroxyanthranilate; Indole-3-acetaldehyde; 5-Hydroxy-L-tryptophan; Serotonin; Crotonoyl-CoA; Indole-3-acetate; Indole-3-ethanol; N-Acetylserotonin; 7,8-Dihydroxykynurenate; (S)-3-Hydroxybutanoyl-CoA; 7,8-Dihydro-7,8-dihydroxykynurenate; 4-(2-Aminophenyl)-2,4-dioxobutanoate; Melatonin; 4-Hydroxy-2-quinolinecarboxylic acid; 2-Aminophenol; 2-Aminophenoxazin-3-one; N-Acetylisatin; 2-Aminomuconate; N-Acetylindoxyl; Xanthurenic acid; (Indol-3-yl)acetamide; L-Formylkynurenine; 2,3-Dihydroxyindole; Indole-3-acetaldehyde oxime; 3-Indoleacetonitrile; 3-Hydroxy-L-kynurenine; (Indol-3-yl)glycolaldehyde; gamma-Oxalocrotonate; 2-Formylaminobenzaldehyde; Quinolinate; 2-Aminomuconate semialdehyde; 2-Amino-3-carboxymuconate semialdehyde; 5-Hydroxyindoleacetaldehyde; 5-Hydroxyindoleacetate; 3-Hydroxykynurenamine; 4,8-Dihydroxyquinoline; 5-Hydroxykynurenamine; 4,6-Dihydroxyquinoline; Cinnavalininate; 5-(3'-Carboxy-3'-oxopropenyl)-4,6-dihydroxypicolinate; Formyl-N-acetyl-5-methoxykynurenamine; 6-Hydroxymelatonin; 3-Methylindolepyruvate; 4-(2-Amino-3-hydroxyphenyl)-2,4-dioxobutanoate; 5-Hydroxyindolepyruvate; Formyl-5-hydroxykynurenamine; 5-Hydroxy-N-formylkynurenine; 5-Hydroxykynurenine; 4-(2-Amino-5-hydroxyphenyl)-2,4-dioxobutanoate; Formylanthranilate; 5-(2'-Formylethyl)-4,6-dihydroxypicolinate; 5-(2'-Carboxyethyl)-4,6-dihydroxypicolinate; 5-(3'-Carboxy-3'-oxopropyl)-4,6-dihydroxypicolinate; Indoxyl; 5-Methoxytryptamine; 5-Methoxyindoleacetate; 6-Hydroxykynurenate; 8-Methoxykynurenate; 3-Methoxyanthranilate; 5-Hydroxyindoleacetylglycine; 3-Methyldioxyindole; 2-Formaminobenzoylacetate; Glucobrassicin; N-Methylserotonin; N-Methyltryptamine; Skatole; Picolinic acid; Indolylmethylthiohydroximate; Indolylmethyl-desulfoglucosinolate; S-(Indolylmethylthiohydroximoyl)-L-cysteine; N-Hydroxyl-tryptamine; (R)-(Indol-3-yl)lactate; 2-Oxoindole-3-acetate

The pathway described above: Tryptophan metabolism - kgo
KEGG pathway kgo00380
Class: Metabolism > Amino acid metabolism

[Related pathways]
Glycolysis / Gluconeogenesis; Benzoate degradation; Phenylalanine, tyrosine and tryptophan biosynthesis; Aminobenzoate degradation; Nicotinate and nicotinamide metabolism
